One subsystem of Path2Models BMID000000140381, a genome-scale metabolic model of Leptothrix cholodnii (strain ATCC 51168 / LMG 8142 / SP-6): 42 reactions and 86 genes.
The model assigns no subsystems; reactions are grouped by the KEGG pathway of their KEGG reaction, so a group may be only a fragment of its pathway. Arrows are two-way because the pipeline did not curate directions.

1. D-fructose-1,6-bisphosphate D-glyceraldehyde-3-phosphate-lyase (glycerone-phosphate-forming), EC 4.1.2.13
   D-fructofuranose 1,6-bisphosphate(4-) <=> D-glyceraldehyde 3-phosphate + glycerone phosphate  (intracellular)
   Genes: Lcho_0361 or Lcho_0886 or Lcho_3751 or MetaCyc_GHYL_366_MONOMER or MetaCyc_GHYL_3799_MONOMER

2. D-glyceraldehyde-3-phosphate:NAD+ oxidoreductase (phosphorylating), EC 1.2.1.12, 1.2.1.13, 1.2.1.59
   H(+) + NADH(2-) + 3-phosphonato-D-glyceroyl phosphate(4-) <=> D-glyceraldehyde 3-phosphate + NAD(+) + phosphate  (intracellular)
   Genes: Lcho_0221 or MetaCyc_GHYL_221_MONOMER

3. D-glyceraldehyde-3-phosphate aldose-ketose-isomerase, EC 5.3.1.1
   glycerone phosphate <=> D-glyceraldehyde 3-phosphate  (intracellular)
   Genes: Lcho_1499 or MetaCyc_GHYL_1517_MONOMER

4. D-glyceraldehyde-3-phosphate:ferredoxin oxidoreductase, EC 1.2.7.5, 1.2.7.6
   2 H(+) + 3-phospho-D-glycerate + 2 reduced ferredoxin <=> 2 oxidized ferredoxin + H2O + D-glyceraldehyde 3-phosphate  (intracellular)
   Genes: Lcho_1817

5. D-glyceraldehyde-3-phosphate:NADP+ oxidoreductase (phosphorylating), EC 1.2.1.13, 1.2.1.59
   H(+) + 3-phosphonato-D-glyceroyl phosphate(4-) + NADPH <=> NADP(+) + D-glyceraldehyde 3-phosphate + phosphate  (intracellular)
   Genes: Lcho_0221 or MetaCyc_GHYL_221_MONOMER

6. D-glyceraldehyde 3-phosphate:NADP+ oxidoreductase, EC 1.2.1.9
   H2O + NADP(+) + D-glyceraldehyde 3-phosphate <=> 2 H(+) + 3-phospho-D-glycerate + NADPH  (intracellular)
   Genes: Lcho_1817

7. 2-Phospho-D-glycerate 2,3-phosphomutase, EC 5.4.2.1, 5.4.2.4
   3-phospho-D-glycerate <=> 2-phospho-D-glycerate  (intracellular)
   Genes: Lcho_3514 or Lcho_3680 or Lcho_3812 or Lcho_3955 or MetaCyc_GHYL_2701_MONOMER or MetaCyc_GHYL_3728_MONOMER or MetaCyc_GHYL_3860_MONOMER or MetaCyc_GHYL_4008_MONOMER or MetaCyc_GHYL_3562_MONOMER

8. 2-phospho-D-glycerate hydro-lyase (phosphoenolpyruvate-forming), EC 4.2.1.11
   H2O + phosphoenolpyruvate <=> 2-phospho-D-glycerate  (intracellular)
   Genes: Lcho_1174 or MetaCyc_GHYL_1191_MONOMER

9. ATP:3-phospho-D-glycerate 1-phosphotransferase, EC 2.7.2.3
   3-phosphonato-D-glyceroyl phosphate(4-) + ADP <=> 3-phospho-D-glycerate + ATP  (intracellular)
   Genes: Lcho_0355 or MetaCyc_GHYL_360_MONOMER

10. Acetaldehyde:NADP+ oxidoreductase, EC 1.2.1.3, 1.2.1.4, 1.2.1.5
   H2O + NADP(+) + acetaldehyde <=> 2 H(+) + acetate + NADPH  (intracellular)
   Genes: Lcho_0565 or Lcho_0928 or Lcho_1119 or Lcho_2104 or Lcho_4351 or MetaCyc_GHYL_3388_MONOMER

11. Acetaldehyde:NAD+ oxidoreductase, EC 1.17.1.4, 1.2.1.18, 1.2.1.19, 1.2.1.21, 1.2.1.22, 1.2.1.24, 1.2.1.28, 1.2.1.3, 1.2.1.31, 1.2.1.32, 1.2.1.36, 1.2.1.39, 1.2.1.41, 1.2.1.46, 1.2.1.47, 1.2.1.48, 1.2.1.5, 1.2.1.69, 1.2.1.8, 1.5.1.12
   H2O + acetaldehyde + NAD(+) <=> 2 H(+) + NADH(2-) + acetate  (intracellular)
   Genes: Lcho_0565 or Lcho_0928 or Lcho_1119 or Lcho_2104 or Lcho_4351 or MetaCyc_GHYL_570_MONOMER or MetaCyc_GHYL_813_MONOMER or MetaCyc_GHYL_865_MONOMER or MetaCyc_GHYL_937_MONOMER or MetaCyc_GHYL_1136_MONOMER or MetaCyc_GHYL_1762_MONOMER or MetaCyc_GHYL_2138_MONOMER or MetaCyc_GHYL_2497_MONOMER or MetaCyc_GHYL_3388_MONOMER or MetaCyc_GHYL_3616_MONOMER or MetaCyc_GHYL_3704_MONOMER or MetaCyc_GHYL_4406_MONOMER

12. Acetate:CoA ligase (AMP-forming), EC 6.2.1.1
   diphosphate(3-) + AMP + acetyl-CoA(4-) <=> CoA + acetate + ATP  (intracellular)
   Genes: Lcho_3063 or MetaCyc_GHYL_3108_MONOMER

13. Acetate:CoA ligase (ADP-forming), EC 6.2.1.13
   CoA + acetate + ATP <=> acetyl-CoA(4-) + ADP + phosphate  (intracellular)
   Genes: Lcho_3063 or MetaCyc_GHYL_4301_MONOMER

14. acetyl-CoA:enzyme N6-(dihydrolipoyl)lysine S-acetyltransferase, EC 2.3.1.12
   dihydrolipoylprotein + acetyl-CoA(4-) <=> CoA + [Dihydrolipoyllysine-residue acetyltransferase] S-acetyldihydrolipoyllysine  (intracellular)
   Genes: Lcho_1647 or Lcho_1646 or Lcho_1648 or Lcho_2881 or Lcho_2149 or Lcho_2150 or Lcho_2151

15. R03270, EC 1.2.4.1
   H(+) + [Dihydrolipoyllysine-residue acetyltransferase] S-acetyldihydrolipoyllysine + Thiamine diphosphate <=> 2-Hydroxyethyl-ThPP + Enzyme N6-(lipoyl)lysine  (intracellular)
   Genes: Lcho_1646 or Lcho_1647 or Lcho_1648 or Lcho_2881 or Lcho_2149 or Lcho_2150 or Lcho_2151

16. pyruvate:thiamin diphosphate acetaldehydetransferase (decarboxylating), EC 1.2.4.1, 2.2.1.6, 4.1.1.1
   H(+) + H(+) + pyruvate + Thiamine diphosphate <=> CO(2) + 2-Hydroxyethyl-ThPP  (intracellular)
   Genes: Lcho_1646 or Lcho_2892 or Lcho_2893 or Lcho_1647 or Lcho_1648 or Lcho_2881 or Lcho_2149 or Lcho_2150 or Lcho_2151 or MetaCyc_GHYL_1665_MONOMER

17. GTP:oxaloacetate carboxy-lyase (adding GTP;phosphoenolpyruvate-forming), EC 4.1.1.32
   H(+) + oxaloacetate + GTP <=> CO(2) + GDP(2-) + phosphoenolpyruvate  (intracellular)
   Genes: Lcho_3945 or Lcho_0763 or MetaCyc_GHYL_3998_MONOMER

18. ITP:oxaloacetate carboxy-lyase (adding ITP; phosphoenolpyruvate-forming), EC 4.1.1.32, 4.1.1.49
   H(+) + CO(2) + phosphoenolpyruvate + IDP <=> ITP(3-) + oxaloacetate  (intracellular)
   Genes: Lcho_3945 or Lcho_0763

19. ATP:oxaloacetate carboxy-lyase (transphosphorylating;phosphoenolpyruvate-forming), EC 4.1.1.49
   CO(2) + ADP + phosphoenolpyruvate <=> ATP + oxaloacetate  (intracellular)
   Genes: Lcho_0763 or Lcho_3945

20. pyruvate:ferredoxin 2-oxidoreductase (CoA-acetylating), EC 1.2.7.-, 1.2.7.1
   H(+) + CO(2) + reduced ferredoxin + acetyl-CoA(4-) <=> CoA + oxidized ferredoxin + pyruvate  (intracellular)
   Genes: Lcho_2149 or Lcho_2150 or Lcho_2151 or Lcho_1646 or Lcho_1647 or Lcho_1648 or Lcho_2881 or MetaCyc_GHYL_2183_MONOMER

21. ATP:pyruvate 2-O-phosphotransferase, EC 2.7.1.40
   pyruvate + ATP <=> H(+) + ADP + phosphoenolpyruvate  (intracellular)
   Genes: Lcho_0360 or Lcho_2872 or Lcho_2833 or MetaCyc_GHYL_365_MONOMER

22. (S)-Lactate:NAD+ oxidoreductase, EC 1.1.1.27
   H(+) + NADH(2-) + pyruvate <=> (S)-lactate + NAD(+)  (intracellular)
   Genes: Lcho_3859

23. ethanol:NAD+ oxidoreductase, EC 1.1.1.1, 1.1.1.6, 1.1.1.71, 1.1.1.78
   H(+) + NADH(2-) + acetaldehyde <=> ethanol + NAD(+)  (intracellular)
   Genes: Lcho_3255 or Lcho_1811

24. ethanol:cytochrome c oxidoreductase, EC 1.1.2.8
   2 H(+) + 2 ferrocytochrome c + acetaldehyde <=> 2 ferricytochrome c + ethanol  (intracellular)
   Genes: Lcho_1811 or Lcho_3255

25. Ethanol:NADP+ oxidoreductase, EC 1.1.1.1, 1.1.1.184, 1.1.1.191, 1.1.1.2, 1.1.1.21, 1.1.1.215, 1.1.1.263, 1.1.1.265, 1.1.1.283, 1.1.1.71, 1.1.1.72, 1.1.1.79, 1.1.1.91
   H(+) + NADPH + acetaldehyde <=> ethanol + NADP(+)  (intracellular)
   Genes: Lcho_1811 or Lcho_3255

26. ethanol:cytochrome c oxidoreductase, EC 1.1.2.7
   2 H(+) + 2 a reduced cytochrome cL + acetaldehyde <=> ethanol + 2 Cytochrome cL  (intracellular)
   Genes: Lcho_1811 or Lcho_3255

27. enzyme N6-(dihydrolipoyl)lysine:NAD+ oxidoreductase, EC 1.8.1.4
   H(+) + NADH(2-) + Enzyme N6-(lipoyl)lysine <=> dihydrolipoylprotein + NAD(+)  (intracellular)
   Genes: Lcho_1648 or Lcho_2881 or Lcho_2883 or Lcho_2884 or Lcho_1646 or Lcho_1647 or Lcho_2149 or Lcho_2150 or Lcho_2151

28. ATP:D-fructose-6-phosphate 1-phosphotransferase, EC 2.7.1.11
   H(+) + D-fructofuranose 1,6-bisphosphate(4-) + ADP <=> ATP + beta-D-fructofuranose 6-phosphate(2-)  (intracellular)
   Genes: Lcho_0041 or Lcho_3976 or Lcho_1763 or Lcho_3755 or MetaCyc_GHYL_41_MONOMER or MetaCyc_GHYL_4029_MONOMER

29. D-Fructose-1,6-bisphosphate 1-phosphohydrolase, EC 3.1.3.11
   H2O + D-fructofuranose 1,6-bisphosphate(4-) <=> beta-D-fructofuranose 6-phosphate(2-) + phosphate  (intracellular)
   Genes: Lcho_1763 or Lcho_3755 or Lcho_0041 or Lcho_3976 or MetaCyc_GHYL_1790_MONOMER or MetaCyc_GHYL_3803_MONOMER

30. alpha-D-Glucose 6-phosphate ketol-isomerase, EC 5.3.1.9
   beta-D-fructofuranose 6-phosphate(2-) <=> alpha-D-glucose 6-phosphate(2-)  (intracellular)
   Genes: Lcho_3385 or MetaCyc_GHYL_3432_MONOMER

31. alpha-D-Glucose 1-phosphate 1,6-phosphomutase, EC 5.4.2.10, 5.4.2.2, 5.4.2.5, 5.4.2.6, 5.4.2.8
   alpha-D-glucose 6-phosphate(2-) <=> alpha-D-glucose 1-phosphate(2-)  (intracellular)
   Genes: Lcho_1888 or MetaCyc_GHYL_1915_MONOMER

32. alpha-D-Glucose 6-phosphate ketol-isomerase, EC 5.1.3.15, 5.3.1.9
   alpha-D-glucose 6-phosphate(2-) <=> beta-D-glucose 6-phosphate(2-)  (intracellular)
   Genes: Lcho_3385 or Lcho_3975

33. D-glucose-6-phosphate aldose-ketose-isomerase, EC 5.3.1.9
   beta-D-fructofuranose 6-phosphate(2-) <=> beta-D-glucose 6-phosphate(2-)  (intracellular)
   Genes: Lcho_3385 or MetaCyc_GHYL_3432_MONOMER

34. ATP:beta-D-glucose 6-phosphotransferase, EC 2.7.1.1, 2.7.1.2
   H(+) + beta-D-glucose 6-phosphate(2-) + ADP <=> beta-D-glucose + ATP  (intracellular)
   Genes: Lcho_1691 or Lcho_3330 or MetaCyc_GHYL_1716_MONOMER or MetaCyc_GHYL_3377_MONOMER

35. D-glucose 1-epimerase, EC 5.1.3.3
   beta-D-glucose <=> alpha-D-glucose  (intracellular)
   Genes: Lcho_3331 or MetaCyc_GHYL_4028_MONOMER or MetaCyc_GHYL_3378_MONOMER

36. ATP:alpha-D-glucose 6-phosphotransferase, EC 2.7.1.1, 2.7.1.2
   H(+) + alpha-D-glucose 6-phosphate(2-) + ADP <=> ATP + alpha-D-glucose  (intracellular)
   Genes: Lcho_1691 or Lcho_3330

37. alpha-D-Glucose 6-phosphate phosphohydrolase, EC 3.1.3.9
   H2O + alpha-D-glucose 6-phosphate(2-) <=> phosphate + alpha-D-glucose  (intracellular)
   Genes: Lcho_1691 or Lcho_3330

38. Polyphosphate:D-glucose 6-phosphotransferase, EC 2.7.1.63
   an oligophosphate + alpha-D-glucose <=> an oligophosphate + alpha-D-glucose 6-phosphate(2-)  (intracellular)
   Genes: Lcho_1691 or Lcho_3330

39. Polyphosphate:D-glucose 6-phosphotransferase, EC 2.7.1.63
   beta-D-glucose + an oligophosphate <=> an oligophosphate + beta-D-glucose 6-phosphate(2-)  (intracellular)
   Genes: Lcho_1691 or Lcho_3330

40. ADP:D-glucose 6-phosphotransferase, EC 2.7.1.147
   H(+) + AMP + beta-D-glucose 6-phosphate(2-) <=> beta-D-glucose + ADP  (intracellular)
   Genes: Lcho_1691 or Lcho_3330

41. ADP:D-glucose 6-phosphotransferase, EC 2.7.1.147
   H(+) + AMP + alpha-D-glucose 6-phosphate(2-) <=> ADP + alpha-D-glucose  (intracellular)
   Genes: Lcho_1691 or Lcho_3330

42. ADP:D-fructose-6-phosphate 1-phosphotransferase, EC 2.7.1.146
   H(+) + AMP + D-fructofuranose 1,6-bisphosphate(4-) <=> ADP + beta-D-fructofuranose 6-phosphate(2-)  (intracellular)
   Genes: Lcho_0041 or Lcho_1763 or Lcho_3755 or Lcho_3976

Genes: Lcho_0361, Lcho_0886, Lcho_3751, MetaCyc_GHYL_366_MONOMER, MetaCyc_GHYL_3799_MONOMER, Lcho_0565, Lcho_0928, Lcho_1119, Lcho_2104, Lcho_4351, MetaCyc_GHYL_570_MONOMER, MetaCyc_GHYL_813_MONOMER, MetaCyc_GHYL_865_MONOMER, MetaCyc_GHYL_937_MONOMER, MetaCyc_GHYL_1136_MONOMER, MetaCyc_GHYL_1762_MONOMER, MetaCyc_GHYL_2138_MONOMER, MetaCyc_GHYL_2497_MONOMER, MetaCyc_GHYL_3388_MONOMER, MetaCyc_GHYL_3616_MONOMER, MetaCyc_GHYL_3704_MONOMER, MetaCyc_GHYL_4406_MONOMER, Lcho_3255, Lcho_1811, Lcho_1646, Lcho_2892, Lcho_2893, Lcho_1647, Lcho_1648, Lcho_2881, Lcho_2149, Lcho_2150, Lcho_2151, MetaCyc_GHYL_1665_MONOMER, Lcho_0360, Lcho_2872, Lcho_2833, MetaCyc_GHYL_365_MONOMER, Lcho_1174, MetaCyc_GHYL_1191_MONOMER, Lcho_3514, Lcho_3680, Lcho_3812, Lcho_3955, MetaCyc_GHYL_2701_MONOMER, MetaCyc_GHYL_3728_MONOMER, MetaCyc_GHYL_3860_MONOMER, MetaCyc_GHYL_4008_MONOMER, MetaCyc_GHYL_3562_MONOMER, Lcho_0221, MetaCyc_GHYL_221_MONOMER, Lcho_1499, MetaCyc_GHYL_1517_MONOMER, Lcho_0041, Lcho_3976, Lcho_1763, Lcho_3755, MetaCyc_GHYL_41_MONOMER, MetaCyc_GHYL_4029_MONOMER, MetaCyc_GHYL_1790_MONOMER, MetaCyc_GHYL_3803_MONOMER, Lcho_3385, MetaCyc_GHYL_3432_MONOMER, Lcho_1888, MetaCyc_GHYL_1915_MONOMER, Lcho_1691, Lcho_3330, MetaCyc_GHYL_1716_MONOMER, MetaCyc_GHYL_3377_MONOMER, Lcho_3975, Lcho_3331, MetaCyc_GHYL_4028_MONOMER, MetaCyc_GHYL_3378_MONOMER, Lcho_2883, Lcho_2884, Lcho_0355, MetaCyc_GHYL_360_MONOMER, Lcho_3945, Lcho_0763, MetaCyc_GHYL_3998_MONOMER, MetaCyc_GHYL_2183_MONOMER, Lcho_1817, Lcho_3063, MetaCyc_GHYL_3108_MONOMER, Lcho_3859, MetaCyc_GHYL_4301_MONOMER

Subsystem: Glycolysis / Gluconeogenesis